Microbial metabolism in diverse environments - Mycoplasma haemocanis
KEGG pathway mhe01120
Organism: Mycoplasma haemocanis (Prokaryotes > Bacteria > Mycoplasmatota > Mycoplasma)
The steps and any description are KEGG's general ones. This genome's genes are matched to them by orthology.
Only part of this genome's gene assignments is listed here.
Class: Pathway map

## Formaldehyde assimilation, ribulose monophosphate pathway (module M00345, partly present)
1) D-Ribulose 5-phosphate + Formaldehyde <=> D-arabino-Hex-3-ulose 6-phosphate. Reaction R05338.
2) D-arabino-Hex-3-ulose 6-phosphate <=> D-Fructose 6-phosphate. Reaction R05339.
3) D-Fructose 6-phosphate <=> D-Fructose 1,6-bisphosphate. ATP + D-Fructose 6-phosphate <=> ADP + D-Fructose 1,6-bisphosphate (R00756, EC 2.7.1.11). Catalysed by 6-phosphofructokinase 1: pfkA (MHC_05475).
4) D-Fructose 1,6-bisphosphate <=> D-Glyceraldehyde 3-phosphate. D-Fructose 1,6-bisphosphate <=> Glycerone phosphate + D-Glyceraldehyde 3-phosphate (R01068, EC 4.1.2.13). Catalysed by fructose-bisphosphate aldolase, class II: fba (MHC_00225).

## Further reactions
  3-Phospho-D-glycerate <=> 3-Phospho-D-glyceroyl phosphate. ATP + 3-Phospho-D-glycerate <=> ADP + 3-Phospho-D-glyceroyl phosphate (R01512, EC 2.7.2.3). Catalysed by phosphoglycerate kinase: pgk (MHC_01010).
  3-Phospho-D-glyceroyl phosphate <=> D-Glyceraldehyde 3-phosphate. D-Glyceraldehyde 3-phosphate + Orthophosphate + NAD+ <=> 3-Phospho-D-glyceroyl phosphate + NADH + H+ (R01061, EC 1.2.1.12). Catalysed by glyceraldehyde 3-phosphate dehydrogenase (phosphorylating): gapA (MHC_01005).
  D-Glyceraldehyde 3-phosphate <=> Glycerone phosphate (R01015, EC 5.3.1.1). Catalysed by triosephosphate isomerase (TIM): tpiA (MHC_05725).
  D-Erythrose 4-phosphate + Glycerone phosphate <=> Sedoheptulose 1,7-bisphosphate. Sedoheptulose 1,7-bisphosphate <=> Glycerone phosphate + D-Erythrose 4-phosphate (R01829, EC 4.1.2.13). Catalysed by fructose-bisphosphate aldolase, class II: fba.
  Glycine <=> L-Serine. 5,10-Methylenetetrahydrofolate + Glycine + H2O <=> Tetrahydrofolate + L-Serine (R00945, EC 2.1.2.1). Catalysed by glycine hydroxymethyltransferase: glyA (MHC_00450).
  2-Phospho-D-glycerate <=> Phosphoenolpyruvate. 2-Phospho-D-glycerate <=> Phosphoenolpyruvate + H2O (R00658, EC 4.2.1.11). Catalysed by enolase 1/2/3: eno (MHC_05480).
  D-Fructose 6-phosphate <=> alpha-D-Glucose 6-phosphate. alpha-D-Glucose 6-phosphate <=> D-Fructose 6-phosphate (R13199, EC 5.3.1.9). Catalysed by glucose-6-phosphate isomerase: pgi (MHC_00050).
  alpha-D-Glucose 6-phosphate <=> beta-D-Glucose 6-phosphate (R02739, EC 5.3.1.9). Catalysed by glucose-6-phosphate isomerase: pgi.
  Pyruvate <=> Phosphoenolpyruvate. ATP + Pyruvate <=> ADP + Phosphoenolpyruvate (R00200, EC 2.7.1.40). Catalysed by pyruvate kinase: pyk (MHC_05470).
  L-Glutamate <=> L-Glutamyl-tRNA(Glu). tRNA(Glu) + L-Glutamate + ATP <=> L-Glutamyl-tRNA(Glu) + Diphosphate + AMP (R05578, EC 6.1.1.17). Catalysed by glutamyl-tRNA synthetase: gltX (MHC_00455).
  D-Glyceraldehyde 3-phosphate <=> 3-Phospho-D-glycerate. D-Glyceraldehyde 3-phosphate + NADP+ + H2O <=> 3-Phospho-D-glycerate + NADPH + H+ (R01058, EC 1.2.1.9). Catalysed by glyceraldehyde-3-phosphate dehydrogenase (NADP+): gapN (MHC_00165).
  D-Ribose 5-phosphate <=> 5-Phospho-alpha-D-ribose 1-diphosphate. ATP + D-Ribose 5-phosphate <=> AMP + 5-Phospho-alpha-D-ribose 1-diphosphate (R01049, EC 2.7.6.1). Catalysed by ribose-phosphate pyrophosphokinase: prs (MHC_00060).
  L-Serine <=> 5,10-Methylenetetrahydromethanopterin. L-Serine + 5,6,7,8-Tetrahydromethanopterin <=> 5,10-Methylenetetrahydromethanopterin + Glycine + H2O (R09099, EC 2.1.2.1). Catalysed by glycine hydroxymethyltransferase: glyA.
  2-Phospho-D-glycerate <=> 3-Phospho-D-glycerate (R01518, EC 5.4.2.12). Catalysed by 2,3-bisphosphoglycerate-independent phosphoglycerate mutase: gpmI (MHC_05720).
  alpha-D-Glucose 6-phosphate <=> beta-D-Fructose 6-phosphate (R02740, EC 5.3.1.9). Catalysed by glucose-6-phosphate isomerase: pgi.
  3'-Phosphoadenylyl sulfate <=> Adenylyl sulfate. 3'-Phosphoadenylyl sulfate + H2O <=> Adenylyl sulfate + Orthophosphate (R00508, EC 3.1.3.7). Catalysed by bifunctional oligoribonuclease and PAP phosphatase NrnA: mgpA2 (MHC_00920), mgpA (MHC_05620).
  D-Fructose 1-phosphate <=> Glycerone phosphate. D-Fructose 1-phosphate <=> Glycerone phosphate + D-Glyceraldehyde (R02568, EC 4.1.2.13). Catalysed by fructose-bisphosphate aldolase, class II: fba.
  (S)-Lactate <=> Pyruvate. (S)-Lactate + NAD+ <=> Pyruvate + NADH + H+ (R00703, EC 1.1.1.27). Catalysed by L-lactate dehydrogenase: ldh (MHC_00305).
